Transport in Tetragenococcus halophilus NBRC 12172
Subsystem of KBase model GCF_000283615.1, a genome-scale metabolic model of Tetragenococcus halophilus NBRC 12172. It holds 60 reactions and 62 genes.
The model file names no subsystems; reactions are grouped by the subsystem or pathway that their identifiers have in BiGG, VMH, KEGG or MetaCyc, so a group may be only a fragment of its pathway.

reaction | equation | compartment | EC | gene rule | PMID
L-methionine R-oxide transport via ABC system | H2O [cytosol] + ATP [cytosol] + L-methionine R-oxide [extracellular space] -> ADP [cytosol] + Phosphate [cytosol] + H+ [cytosol] + L-methionine R-oxide [cytosol] | several | - | TEH_RS00465 and TEH_RS05055 and TEH_RS09090 and TEH_RS10695 and TEH_RS10700 | -
Lead (Pb+2) ABC transporter | H2O [cytosol] + ATP [cytosol] + Pb [cytosol] -> ADP [cytosol] + Phosphate [cytosol] + H+ [cytosol] + Pb [extracellular space] | several | - | TEH_RS08015 and TEH_RS06030 and TEH_RS08105 and TEH_RS05370 and TEH_RS05365 and TEH_RS01370 and TEH_RS02495 | -
oligopeptide-transporting ATPase | H2O [cytosol] + ATP [cytosol] + L-alanylglycine [extracellular space] -> ADP [cytosol] + Phosphate [cytosol] + H+ [cytosol] + L-alanylglycine [cytosol] | several | 3.6.3.23, 3.A.1.5.- | TEH_RS10375 or TEH_RS10385 or TEH_RS10380 or (TEH_RS10405 and TEH_RS12200 and TEH_RS01090 and TEH_RS10400) | -
Dipeptide transport via ABC system (ala-thr) | H2O [cytosol] + ATP [cytosol] + ala-L-Thr-L [extracellular space] -> ADP [cytosol] + Phosphate [cytosol] + H+ [cytosol] + ala-L-Thr-L [cytosol] | several | 3.A.1.5.- | TEH_RS10375 or TEH_RS10385 or TEH_RS10380 or (TEH_RS10400 and TEH_RS12200 and TEH_RS10405 and TEH_RS01090) | -
phosphate ABC transporter permease protein | PPi [cytosol] + H+ [cytosol] -> PPi [extracellular space] + H+ [extracellular space] | several | - | TEH_RS07005 | -
Dipeptide transport via ABC system (ala-glu) | H2O [cytosol] + ATP [cytosol] + ala-L-glu-L [extracellular space] -> ADP [cytosol] + Phosphate [cytosol] + H+ [cytosol] + ala-L-glu-L [cytosol] | several | 3.A.1.5.- | TEH_RS10375 or TEH_RS10385 or TEH_RS10380 or (TEH_RS10400 and TEH_RS12200 and TEH_RS10405 and TEH_RS01090) | -
salicin transport via PEP:Pyr PTS | Phosphoenolpyruvate [cytosol] + Salicin [extracellular space] <-> Pyruvate [cytosol] + Salicin-6P [cytosol] | several | - | TEH_RS11735 and TEH_RS02460 and TEH_RS09485 and TEH_RS09910 and TEH_RS02300 | -
Branched chain amino acid:H+ symporter (Leucine) | H+ [extracellular space] + L-Leucine [extracellular space] <-> H+ [cytosol] + L-Leucine [cytosol] | several | - | TEH_RS11370 and TEH_RS10730 | -
chromate transport out via proton antiport | H+ [extracellular space] + chromate [cytosol] <-> H+ [cytosol] + chromate [extracellular space] | several | 2.A.51.-.- | TEH_RS09035 | -
oligopeptide-transporting ATPase | H2O [cytosol] + ATP [cytosol] + Cys-Gly [extracellular space] -> ADP [cytosol] + Phosphate [cytosol] + H+ [cytosol] + Cys-Gly [cytosol] | several | 3.6.3.23, 3.A.1.5.- | TEH_RS10375 or TEH_RS10385 or TEH_RS10380 or (TEH_RS10400 and TEH_RS12200 and TEH_RS10405 and TEH_RS01090) | -
oligopeptide-transporting ATPase | H2O [cytosol] + ATP [cytosol] + Gly-Met [extracellular space] -> ADP [cytosol] + Phosphate [cytosol] + H+ [cytosol] + Gly-Met [cytosol] | several | 3.6.3.23, 3.A.1.5.- | TEH_RS10375 or TEH_RS10385 or TEH_RS10380 or (TEH_RS10400 and TEH_RS12200 and TEH_RS10405 and TEH_RS01090) | -
cytochrome oxidase bo3 (ubiquinol-8: 2.5 protons) | 0.5 O2 [cytosol] + 2.5 H+ [cytosol] + Ubiquinol-8 [cytosol] -> H2O [cytosol] + 2.5 H+ [extracellular space] + Ubiquinone-8 [cytosol] | several | - | (TEH_RS12225 and TEH_RS12230) or (TEH_RS12220 and TEH_RS12215) | -
Choline ABC transport | H2O [cytosol] + ATP [cytosol] + Choline sulfate [extracellular space] -> ADP [cytosol] + Phosphate [cytosol] + H+ [cytosol] + Choline sulfate [cytosol] | several | - | TEH_RS01015 and TEH_RS01020 and TEH_RS01025 and TEH_RS08260 and TEH_RS01010 | -
oligopeptide-transporting ATPase | H2O [cytosol] + ATP [cytosol] + ala-L-asp-L [extracellular space] -> ADP [cytosol] + Phosphate [cytosol] + H+ [cytosol] + ala-L-asp-L [cytosol] | several | 3.6.3.23, 3.A.1.5.- | TEH_RS10375 or TEH_RS10385 or TEH_RS10380 or (TEH_RS10400 and TEH_RS12200 and TEH_RS10405 and TEH_RS01090) | -
Branched chain amino acid:H+ symporter (Isoleucine) | H+ [extracellular space] + L-Isoleucine [extracellular space] <-> H+ [cytosol] + L-Isoleucine [cytosol] | several | - | TEH_RS11370 and TEH_RS10730 | -
Gly-Phe ABC transporters | H2O [cytosol] + ATP [cytosol] + Gly-Phe [extracellular space] -> ADP [cytosol] + Phosphate [cytosol] + H+ [cytosol] + Gly-Phe [cytosol] | several | 3.A.1.5.- | TEH_RS10375 or TEH_RS10385 or TEH_RS10380 or (TEH_RS01090 and TEH_RS12200 and TEH_RS10405 and TEH_RS10400) | -
Butyro-betaine ABC transport | H2O [cytosol] + ATP [cytosol] + Butyro-betaine [extracellular space] -> ADP [cytosol] + Phosphate [cytosol] + H+ [cytosol] + Butyro-betaine [cytosol] | several | - | TEH_RS09065 and TEH_RS09055 and TEH_RS02200 and TEH_RS01790 and TEH_RS01785 and TEH_RS01540 and TEH_RS04575 and TEH_RS01780 and TEH_RS01535 and TEH_RS01775 | -
Gly-Cys ABC transporters | H2O [cytosol] + ATP [cytosol] + Gly-Cys [extracellular space] -> ADP [cytosol] + Phosphate [cytosol] + H+ [cytosol] + Gly-Cys [cytosol] | several | 3.A.1.5.- | TEH_RS10375 or TEH_RS10385 or TEH_RS10380 or (TEH_RS10405 and TEH_RS12200 and TEH_RS01090 and TEH_RS10400) | -
oligopeptide-transporting ATPase | H2O [cytosol] + ATP [cytosol] + Gly-Gln [extracellular space] -> ADP [cytosol] + Phosphate [cytosol] + H+ [cytosol] + Gly-Gln [cytosol] | several | 3.6.3.23, 3.A.1.5.- | TEH_RS10375 or TEH_RS10385 or TEH_RS10380 or (TEH_RS01090 and TEH_RS12200 and TEH_RS10405 and TEH_RS10400) | -
allantoin transport in via proton symport | H+ [extracellular space] + Allantoin [extracellular space] <-> H+ [cytosol] + Allantoin [cytosol] | several | - | TEH_RS02365 | -
riboflavin transport in via proton symport | H+ [extracellular space] + Riboflavin [extracellular space] <-> H+ [cytosol] + Riboflavin [cytosol] | several | - | TEH_RS09780 and TEH_RS05140 | -
ATP phosphohydrolase (vitamin B12-importing) | H2O [cytosol] + ATP [cytosol] + Vitamin B12r [extracellular space] -> ADP [cytosol] + Phosphate [cytosol] + H+ [cytosol] + Vitamin B12r [cytosol] | several | 3.6.3.33 | TEH_RS05190 and TEH_RS05195 | -
cytosine transport in via proton symport | H+ [extracellular space] + Cytosine [extracellular space] <-> H+ [cytosol] + Cytosine [cytosol] | several | - | TEH_RS02365 | -
Na+/malate symporter | L-Malate [extracellular space] + Na+ [extracellular space] <-> L-Malate [cytosol] + Na+ [cytosol] | several | - | TEH_RS11715 | -
Maltose permease MAL31 | H+ [extracellular space] + L-Malate [extracellular space] <-> H+ [cytosol] + L-Malate [cytosol] | several | 2.A.56.-.- | TEH_RS11715 | -
Thiamine transporter | H+ [extracellular space] + Thiamin [extracellular space] <-> H+ [cytosol] + Thiamin [cytosol] | several | - | TEH_RS02365 | -
monosaccharide-transporting ATPase | H2O [cytosol] + ATP [cytosol] + Thyminose [extracellular space] -> ADP [cytosol] + Phosphate [cytosol] + H+ [cytosol] + Thyminose [cytosol] | several | 3.6.3.17 | TEH_RS02265 | -
Inorganic phosphate transporter | Phosphate [cytosol] + H+ [cytosol] -> Phosphate [extracellular space] + H+ [extracellular space] | several | 2.A.20.-.- | TEH_RS07005 | -
Gly-Try ABC transporters | H2O [cytosol] + ATP [cytosol] + Gly-Tyr [extracellular space] -> ADP [cytosol] + Phosphate [cytosol] + H+ [cytosol] + Gly-Tyr [cytosol] | several | 3.A.1.5.- | TEH_RS10375 or TEH_RS10385 or TEH_RS10380 or (TEH_RS01090 and TEH_RS12200 and TEH_RS10405 and TEH_RS10400) | -
cobalt transport in/out via permease (no H+) | Co2+ [cytosol] <-> Co2+ [extracellular space] | several | - | TEH_RS03620 | -
arsenobetaine transport in via ABC system | H2O [cytosol] + ATP [cytosol] + ARSENOBETAINE [extracellular space] -> ADP [cytosol] + Phosphate [cytosol] + H+ [cytosol] + ARSENOBETAINE [cytosol] | several | - | TEH_RS09065 and TEH_RS09055 and TEH_RS02200 and TEH_RS01790 and TEH_RS01785 and TEH_RS01540 and TEH_RS04575 and TEH_RS01780 and TEH_RS01535 and TEH_RS01775 | -
L-methionine S-oxide transport via ABC system | H2O [cytosol] + ATP [cytosol] + L-Methionine S-oxide [extracellular space] -> ADP [cytosol] + Phosphate [cytosol] + H+ [cytosol] + L-Methionine S-oxide [cytosol] | several | - | TEH_RS00465 and TEH_RS05055 and TEH_RS09090 and TEH_RS10695 and TEH_RS10700 | -
Transport of a-ketoglutarate, extracellular | 2-Oxoglutarate [extracellular space] + H+ [extracellular space] <-> 2-Oxoglutarate [cytosol] + H+ [cytosol] | several | 2.A.1.6.- | TEH_RS11715 | -
oligopeptide-transporting ATPase | H2O [cytosol] + ATP [cytosol] + Ala-Leu [extracellular space] -> ADP [cytosol] + Phosphate [cytosol] + H+ [cytosol] + Ala-Leu [cytosol] | several | 3.6.3.23, 3.A.1.5.- | TEH_RS10375 or TEH_RS10385 or TEH_RS10380 or (TEH_RS10405 and TEH_RS12200 and TEH_RS01090 and TEH_RS10400) | -
oligopeptide-transporting ATPase | H2O [cytosol] + ATP [cytosol] + gly-asp-L [extracellular space] -> ADP [cytosol] + Phosphate [cytosol] + H+ [cytosol] + gly-asp-L [cytosol] | several | 3.6.3.23 | TEH_RS10375 or TEH_RS10385 or TEH_RS10380 or (TEH_RS10400 and TEH_RS12200 and TEH_RS10405 and TEH_RS01090) | -
Hypoxanthine ion-coupled transport | H+ [extracellular space] + HYXN [extracellular space] <-> H+ [cytosol] + HYXN [cytosol] | several | - | TEH_RS04325 | -
Dipeptide transport via ABC system (gly-pro-L) | H2O [cytosol] + ATP [cytosol] + gly-pro-L [extracellular space] -> ADP [cytosol] + Phosphate [cytosol] + H+ [cytosol] + gly-pro-L [cytosol] | several | 3.A.1.5.- | TEH_RS10375 or TEH_RS10385 or TEH_RS10380 or (TEH_RS01090 and TEH_RS12200 and TEH_RS10405 and TEH_RS10400) | -
D-ribose transport out via ABC system | H2O [cytosol] + ATP [cytosol] + D-Ribose [cytosol] -> ADP [cytosol] + Phosphate [cytosol] + H+ [cytosol] + D-Ribose [extracellular space] | several | 3.A.1.2.- | TEH_RS02265 | -
Gly-Leu ABC transporters | H2O [cytosol] + ATP [cytosol] + Gly-Leu [extracellular space] -> ADP [cytosol] + Phosphate [cytosol] + H+ [cytosol] + Gly-Leu [cytosol] | several | 3.A.1.5.- | TEH_RS10375 or TEH_RS10385 or TEH_RS10380 or (TEH_RS10400 and TEH_RS12200 and TEH_RS10405 and TEH_RS01090) | -
Biotin ABC transporter | H2O [cytosol] + ATP [cytosol] + BIOT [extracellular space] -> ADP [cytosol] + Phosphate [cytosol] + H+ [cytosol] + BIOT [cytosol] | several | - | TEH_RS10865 | -
ABC-type manganese permease complex | H2O [cytosol] + ATP [cytosol] + Mn2+ [extracellular space] -> ADP [cytosol] + Phosphate [cytosol] + Mn2+ [cytosol] + H+ [cytosol] | several | 3.6.3.35, 3.A.1.15.-, 7.2.2.c | TEH_RS12895 and TEH_RS01690 | -
O2 transport via diffusion | O2 [extracellular space] <-> O2 [cytosol] | several | - | - | -
Vitamin ABC transport | H2O [cytosol] + ATP [cytosol] + Vitamin B12 [extracellular space] -> ADP [cytosol] + Phosphate [cytosol] + H+ [cytosol] + Vitamin B12 [cytosol] | several | - | TEH_RS05190 and TEH_RS05195 | -
choline transport via proton symport | H+ [extracellular space] + Choline [extracellular space] <-> H+ [cytosol] + Choline [cytosol] | several | - | TEH_RS06615 | -
Dipeptide transport via ABC system (gly-glu) | H2O [cytosol] + ATP [cytosol] + gly-glu-L [extracellular space] -> ADP [cytosol] + Phosphate [cytosol] + H+ [cytosol] + gly-glu-L [cytosol] | several | - | TEH_RS10375 or TEH_RS10385 or TEH_RS10380 or (TEH_RS01090 and TEH_RS12200 and TEH_RS10405 and TEH_RS10400) | -
L-valine transport in via proton symport | H+ [extracellular space] + L-Valine [extracellular space] <-> H+ [cytosol] + L-Valine [cytosol] | several | - | TEH_RS11370 and TEH_RS10730 | -
oligopeptide-transporting ATPase | H2O [cytosol] + ATP [cytosol] + Ala-Gln [extracellular space] -> ADP [cytosol] + Phosphate [cytosol] + H+ [cytosol] + Ala-Gln [cytosol] | several | 3.6.3.23, 3.A.1.5.- | TEH_RS10375 or TEH_RS10385 or TEH_RS10380 or (TEH_RS01090 and TEH_RS12200 and TEH_RS10405 and TEH_RS10400) | -
Uracil permease | H+ [extracellular space] + Uracil [extracellular space] <-> H+ [cytosol] + Uracil [cytosol] | several | 2.A.40.-.- | TEH_RS02365 or TEH_RS06725 | -
Dipeptide transport via ABC system (met-ala) | H2O [cytosol] + ATP [cytosol] + met-L-ala-L [extracellular space] -> ADP [cytosol] + Phosphate [cytosol] + H+ [cytosol] + met-L-ala-L [cytosol] | several | 3.A.1.5.- | TEH_RS10375 or TEH_RS10385 or TEH_RS10380 or (TEH_RS10400 and TEH_RS12200 and TEH_RS10405 and TEH_RS01090) | -
Dipeptide transport via ABC system (gly-asn) | H2O [cytosol] + ATP [cytosol] + gly-asn-L [extracellular space] -> ADP [cytosol] + Phosphate [cytosol] + H+ [cytosol] + gly-asn-L [cytosol] | several | 3.A.1.5.- | TEH_RS10375 or TEH_RS10385 or TEH_RS10380 or (TEH_RS10400 and TEH_RS12200 and TEH_RS10405 and TEH_RS01090) | -
oligopeptide-transporting ATPase | H2O [cytosol] + ATP [cytosol] + Ala-His [extracellular space] -> ADP [cytosol] + Phosphate [cytosol] + H+ [cytosol] + Ala-His [cytosol] | several | 3.6.3.23, 3.A.1.5.- | TEH_RS10375 or TEH_RS10385 or TEH_RS10380 or (TEH_RS10405 and TEH_RS12200 and TEH_RS01090 and TEH_RS10400) | -
CO2 transporter via diffusion | CO2 [extracellular space] <-> CO2 [cytosol] | several | - | - | -
chlorideion transport out via diffusion | Cl- [extracellular space] -> Cl- [cytosol] | several | - | - | -
transport of 4-hydroxybenzyl alcohol [extraorganism-cytosol](passive) | 4-Hydroxy-benzylalcohol [cytosol] -> 4-Hydroxy-benzylalcohol [extracellular space] | several | - | - | -
Ammonia transport via diffusion | NH3 [extracellular space] -> NH3 [cytosol] | several | - | - | -
sulfate transport in via proton symport | Sulfate [extracellular space] + H+ [extracellular space] -> Sulfate [cytosol] + H+ [cytosol] | several | 2.A.53.-.- | - | -
Copper transport via ABC system | H2O [cytosol] + ATP [cytosol] + Cu2+ [extracellular space] -> ADP [cytosol] + Phosphate [cytosol] + Cu2+ [cytosol] + H+ [cytosol] | several | - | TEH_RS08015 and TEH_RS06030 and TEH_RS08105 and TEH_RS05370 and TEH_RS05365 and TEH_RS02495 and TEH_RS01370 and TEH_RS11480 | -
Copper-transporting ATPase | H2O [cytosol] + ATP [cytosol] + Cu2+ [cytosol] -> ADP [cytosol] + Phosphate [cytosol] + Cu2+ [extracellular space] + H+ [cytosol] | several | 3.6.3.-, 3.6.3.4, 3.A.3.-.- | TEH_RS08015 and TEH_RS06030 and TEH_RS05370 and TEH_RS11480 and TEH_RS08105 and TEH_RS05365 and TEH_RS01370 and TEH_RS02495 | -
Mg2+-importing ATPase | H2O [cytosol] + ATP [cytosol] + Mg [extracellular space] -> ADP [cytosol] + Phosphate [cytosol] + H+ [cytosol] + Mg [cytosol] | several | 3.6.3.2, 7.2.2.m | - | -
magnesium transport in/out via permease (no H+) | Mg [cytosol] <-> Mg [extracellular space] | several | 1.A.35.-.- | TEH_RS03620 | -